Lipopolysaccharide biosynthesis in Methylovorus sp. (strain SIP3-4)
Subsystem of Path2Models BMID000000141948, a genome-scale metabolic model of Methylovorus sp. (strain SIP3-4). It holds 19 reactions and 26 genes.
The model assigns no subsystems; reactions are grouped by the KEGG pathway of their KEGG reaction, so a group may be only a fragment of its pathway. Arrows are two-way because the pipeline did not curate directions.

reaction | equation | compartment | EC | gene rule | PMID
D-glycero-beta-D-manno-heptose-7-phosphate aldose-ketose-isomerase | sedoheptulose 7-phosphate(2-) ⇌ D-glycero-beta-D-manno-heptose 7-phosphate | intracellular | 5.3.1.28 | Msip34_1889 or Msip34_2313 | -
ATP:D-glycero-beta-D-manno-heptose 7-phosphate 1-phosphotransferase | H(+) + D-glycero-beta-D-manno-heptose 1,7-bisphosphate + ADP ⇌ D-glycero-beta-D-manno-heptose 7-phosphate + ATP | intracellular | 2.7.1.167 | Msip34_1890 | -
D-glycero-beta-D-manno-heptose 1,7-bisphosphate 7-phosphohydrolase | D-glycero-beta-D-manno-heptose 1,7-bisphosphate + H2O ⇌ D-glycero-beta-D-manno-heptose 1-phosphate + phosphate | intracellular | 3.1.3.82 | Msip34_2128 or MetaCyc_GHXQ_2174_MONOMER | -
ATP:D-glycero-beta-D-manno-heptose 1-phosphate adenylyltransferase | H(+) + D-glycero-beta-D-manno-heptose 1-phosphate + ATP ⇌ diphosphate(3-) + ADP-D-glycero-D-manno-heptose(2-) | intracellular | 2.7.7.70 | Msip34_1890 or MetaCyc_GHXQ_1933_MONOMER | -
ADP-D-glycero-D-manno-heptose 6-epimerase | ADP-D-glycero-D-manno-heptose(2-) ⇌ ADP-L-glycero-beta-D-manno-heptose | intracellular | 5.1.3.20 | Msip34_1888 or MetaCyc_GHXQ_1931_MONOMER | -
CTP:3-deoxy-D-manno-octulosonate cytidylyltransferase | H(+) + diphosphate(3-) + CMP-3-deoxy-D-manno-octulosonate ⇌ CTP(3-) + 3-deoxy-D-manno-octulosonate | intracellular | 2.7.7.38 | Msip34_0642 or MetaCyc_GHXQ_656_MONOMER | -
3-Deoxy-D-manno-octulosonate-8-phosphate 8-phosphohydrolase | phosphate + 3-deoxy-D-manno-octulosonate ⇌ 8-phosphonato-3-deoxy-D-manno-oct-2-ulosonate(3-) + H2O | intracellular | 3.1.3.45 | Msip34_0206 or MetaCyc_GHXQ_215_MONOMER | -
phosphoenolpyruvate:D-arabinose-5-phosphate C-(1-carboxyvinyl)transferase (phosphate-hydrolysing, 2-carboxy-2-oxoethyl-forming) | D-arabinose 5-phosphate + H2O + phosphoenolpyruvate ⇌ 8-phosphonato-3-deoxy-D-manno-oct-2-ulosonate(3-) + phosphate | intracellular | 2.5.1.55, 4.1.2.16 | Msip34_0858 or MetaCyc_GHXQ_883_MONOMER | -
R05146 | (KDO)2-(lauroyl)-lipid IVA + holo-[acyl-carrier protein] ⇌ a dodecanoyl-[acp] + (KDO)2-lipid IVA | intracellular | 2.3.1.- | Msip34_0175 | -
CMP-3-deoxy-D-manno-oct-2-ulosonate:(KDO)-lipid IVA 3-deoxy-D-manno-oct-2-ulosonate transferase | H(+) + CMP + (KDO)2-lipid IVA ⇌ (KDO)-lipid IVA + CMP-3-deoxy-D-manno-octulosonate | intracellular | 2.4.99.13 | Msip34_2634 | -
CMP-3-deoxy-D-manno-oct-2-ulosonate:lipid IVA 3-deoxy-D-manno-oct-2-ulosonate transferase | H(+) + (KDO)-lipid IVA + CMP ⇌ lipid IVA(4-) + CMP-3-deoxy-D-manno-octulosonate | intracellular | 2.4.99.12 | Msip34_2634 | -
ATP:2,3,2',3'-tetrakis(3-hydroxytetradecanoyl)-D-glucosaminyl-beta-D-1,6-glucosaminyl-alpha-phosphate 4-O'-phosphotransferase | H(+) + lipid IVA(4-) + ADP ⇌ lipid A disaccharide + ATP | intracellular | 2.7.1.130 | Msip34_0640 or MetaCyc_GHXQ_654_MONOMER | -
UDP-2,3-bis(3-hydroxytetradecanoyl)glucosamine:2,3-bis-(3-hydroxytetradecanoyl)-alpha-D-glucosaminyl-1-phosphate 2,3-bis(3-hydroxytetradecanoyl)-glucosaminyltransferase | H(+) + lipid A disaccharide + UDP ⇌ UDP-2,3-bis(3-hydroxytetradecanoyl)-D-glucosamine(2-) + lipid X(2-) | intracellular | 2.4.1.182 | Msip34_1398 or MetaCyc_GHXQ_1434_MONOMER | -
UDP-2,3-bis[(3R)-3-hydroxymyristoyl]-alpha-D-glucosamine 2,3-bis[(3R)-3-hydroxymyristoyl]-beta-D-glucosaminyl 1-phosphate phosphohydrolase | 2 H(+) + lipid X(2-) + UMP(2-) ⇌ UDP-2,3-bis(3-hydroxytetradecanoyl)-D-glucosamine(2-) + H2O | intracellular | 3.6.1.54 | Msip34_2254 or MetaCyc_GHXQ_2303_MONOMER | -
(3R)-3-hydroxymyristoyl-[acyl-carrier protein]:UDP-3-O-[(3R)-3-hydroxymyristoyl]-alpha-D-glucosamine N-acetyltransferase | UDP-2,3-bis(3-hydroxytetradecanoyl)-D-glucosamine(2-) + holo-[acyl-carrier protein] ⇌ (3R)-3-Hydroxytetradecanoyl-[acyl-carrier protein] + UDP-3-O-[(3R)-3-hydroxytetradecanoyl]-D-glucosamine(1-) | intracellular | 2.3.1.191 | Msip34_1401 | -
(R)-3-Hydroxytetradecanoly-[acyl-carrier-protein]:UDP-N-acetyl-glucosamine 3-O-(3-hydroxytetradecanoyl)transferase | UDP-3-O-[(3R)-3-hydroxytetradecanoyl]-N-acetyl-alpha-D-glucosamine + holo-[acyl-carrier protein] ⇌ (3R)-3-Hydroxytetradecanoyl-[acyl-carrier protein] + UDP-N-acetyl-alpha-D-glucosamine(2-) | intracellular | 2.3.1.129 | Msip34_1399 | -
UDP-3-O-[(3R)-3-hydroxymyristoyl]-N-acetylglucosamine amidohydrolase | H2O + UDP-3-O-[(3R)-3-hydroxytetradecanoyl]-N-acetyl-alpha-D-glucosamine ⇌ UDP-3-O-[(3R)-3-hydroxytetradecanoyl]-D-glucosamine(1-) + acetate | intracellular | 3.5.1.108 | Msip34_0467 or MetaCyc_GHXQ_481_MONOMER | -
D-glycero-alpha-D-manno-heptose 1,7-bisphosphate 7-phosphohydrolase | H2O + D-glycero-alpha-D-manno-heptose 1,7-bisphosphate ⇌ D-glycero-alpha-D-manno-heptose 1-phosphate + phosphate | intracellular | 3.1.3.83 | Msip34_2128 | -
D-glycero-alpha-D-manno-heptose 7-phosphate aldose-ketose-isomerase | sedoheptulose 7-phosphate(2-) ⇌ D-glycero-alpha-D-manno-heptose 7-phosphate | intracellular | 5.3.1.28 | Msip34_1889 or Msip34_2313 | -